One subsystem of 1759399.3 (emmamglass/Bacterial_Pathogens_GENRE_Database), a genome-scale metabolic model of Streptococcus sp. A12: 20 reactions and 33 genes.
The model file names no subsystems; reactions are grouped by the subsystem or pathway that their identifiers have in BiGG, VMH, KEGG or MetaCyc, so a group may be only a fragment of its pathway.
The model names genes by KEGG entries, such as stra:ATM98_07230. These are probably homologs, not this organism's own genes.

- H2O -> beta D-Galactose in the cytosol. Galactan Galactohydrolase (EC 3.2.1.145, 3.2.1.23), encoded by stra:ATM98_07230 or arh:AHiyo8_44430 or stra:ATM98_06370.
- H2O + beta-Lactose <-> ALPHA-D-GLUCOSE + beta D-Galactose in the cytosol. Lactose galactohydrolase (EC 3.2.1.108), encoded by stra:ATM98_06370.
- Sucrose + H2O <-> D-Fructose + ALPHA-D-GLUCOSE in the cytosol. Sucrose Alpha-Glucohydrolase (EC 3.2.1.10, 3.2.1.20, 3.2.1.26), encoded by stra:ATM98_05690 or cbe:Cbei_0735 or stra:ATM98_05110.
- Stachyose + H2O <-> Manninotriose + D-Fructose in the cytosol. Stachyose Fructohydrolase (EC 3.2.1.26), encoded by stra:ATM98_05110.
- Melitose + H2O <-> Melibiose + D-Fructose in the cytosol. Raffinose Fructohydrolase (EC 3.2.1.26), encoded by stra:ATM98_05110.
- beta-Lactose + Protein N-pros-phosphohistidine <-> Lactose-6-phosphate + Protein histidine in the cytosol. Protein-N(pai)-phosphohistidine:sugar N(pai)-phosphotransferase (EC 2.7.1.69), encoded by sscu:CEP64_06365 or sga:GALLO_0187 or stra:ATM98_08455 or sst:SSUST3_1068 or stra:ATM98_08460.
- H2O + Lactose-6-phosphate <-> beta-D-Glucose + 6-Phospho-D-galactose in the cytosol. Lactose 6-phosphate 6-phosphogalactohydrolase (EC 3.2.1.85), encoded by stra:ATM98_08465.
- 6-Phospho-D-galactose <-> D-Tagatose 6-phosphate in the cytosol. D-Galactose 6-phosphate ketol-isomerase (EC 5.3.1.26), encoded by sig:N596_00815 or sig:N596_00820 or stra:ATM98_08430 or stra:ATM98_08435.
- D-Tagatose 6-phosphate + ATP <-> ADP + D-Tagatose 1,6-biphosphate + H+ in the cytosol. ATP:D-tagatose-6-phosphate 1-phosphotransferase (EC 2.7.1.11, 2.7.1.144, 2.7.1.56), encoded by sig:N596_00825 or stra:ATM98_01355 or stra:ATM98_08440.
- CTP + D-Tagatose 6-phosphate <-> H+ + CDP + D-Tagatose 1,6-biphosphate in the cytosol. CTP:D-Tagatose 6-phosphate 1-phosphotransferase (EC 2.7.1.11), encoded by stra:ATM98_01355.
- ITP + D-Tagatose 6-phosphate <-> H+ + IDP + D-Tagatose 1,6-biphosphate in the cytosol. ITP:D-Tagatose 6-phosphate 1-phosphotransferase (EC 2.7.1.11), encoded by stra:ATM98_01355.
- UTP + D-Tagatose 6-phosphate <-> UDP + H+ + D-Tagatose 1,6-biphosphate in the cytosol. UTP:D-Tagatose 6-phosphate 1-phosphotransferase (EC 2.7.1.11), encoded by stra:ATM98_01355.
- D-Tagatose 1,6-biphosphate <-> Glycerone-phosphate + Glyceraldehyde3-phosphate in the cytosol. D-Tagatose 1,6-Bisphosphate D-Glyceraldehyde-3-Phosphate-Lyase (Glycerone-Phosphate-Forming) (EC 4.1.2.40), encoded by sus:Acid_1436 or stra:ATM98_08445 or stra:ATM98_00915.
- Dulcose + Protein N-pros-phosphohistidine <-> Galactitol 1-phosphate + Protein histidine in the cytosol. Protein-N(pai)-phosphohistidine:sugar N(pai)-phosphotransferase (EC 2.7.1.69), encoded by laca:LAC1533_1953 or eav:EH197_02780 or ljo:LJ_0125.
- N-Acetyl-beta-D-galactosamine + Protein N-pros-phosphohistidine <-> N-Acetyl-D-galactosamine 6-phosphate + Protein histidine in the cytosol. Protein-N(pai)-phosphohistidine:N-Acetyl-D-galactosamine N(pai)-phosphotransferase (EC 2.7.1.69), encoded by stra:ATM98_08060.
- D-Chondrosamine + Protein N-pros-phosphohistidine <-> D-Galactosamine 6-phosphate + Protein histidine in the cytosol. Protein-N(Pai)-Phosphohistidine:D-Galactosamine N(Pai)-Phosphotransferase (EC 2.7.1.69), encoded by stra:ATM98_08060.
- UDP-glucose <-> UDP-galactose in the cytosol. 4-epimerase (EC 5.1.3.2), encoded by mtu:Rv0806c or stra:ATM98_03485 or stra:ATM98_01570.
- UDP-galactose <-> UDP-D-galacto-1,4-furanose in the cytosol. UDP-D-galactopyranose furanomutase (EC 5.4.99.9), encoded by stra:ATM98_06445.
- D-Galactose 1-phosphate + UDP-glucose <-> UDP-galactose + Glucose-1-phosphate in the cytosol. UDPglucose:alpha-D-galactose-1-phosphate uridylyltransferase (EC 2.7.7.12), encoded by vao:FA707_01720 or stra:ATM98_01565.
- ATP + Galactose <-> ADP + H+ + D-Galactose 1-phosphate in the cytosol. ATP:D-galactose 1-phosphotransferase (EC 2.7.1.6), encoded by stra:ATM98_01560.

Subsystem: Galactose metabolism